A KEGG organism pathway
Organism: Alcanivorax sp. NBRC 101098 (Prokaryotes > Bacteria > other Gammaproteobacteria > Alcanivorax)
Genes are placed on KEGG's reference pathway by orthology. The organism may not use every step.

Reactions
- Palmitoyl-CoA => Hexadecanoic acid. Palmitoyl-CoA + H2O <=> CoA + Hexadecanoic acid (R01274, EC 3.1.2.2, 3.1.2.20, 3.1.2.-). Catalysed by acyl-CoA thioesterase I: AS19_14470; acyl-CoA thioesterase II: AS19_10940; acyl-CoA thioesterase: AS19_27460.
- Stearoyl-CoA => Oleoyl-CoA. Stearoyl-CoA + 2 Ferrocytochrome b5 + Oxygen + 2 H+ <=> Oleoyl-CoA + 2 Ferricytochrome b5 + 2 H2O (R02222, EC 1.14.19.1). Catalysed by stearoyl-CoA desaturase (Delta-9 desaturase): AS19_26350.
- Links Stearoyl-CoA and Oleoyl-CoA. Stearoyl-CoA + NADPH + H+ + Oxygen <=> Oleoyl-CoA + NADP+ + 2 H2O (R12048, EC 1.14.19.-). Catalysed by NADPH-dependent stearoyl-CoA 9-desaturase: AS19_17720; stearoyl-CoA 9-desaturase NADPH oxidoreductase: AS19_17730.
- Palmitoyl-CoA => Palmitoleoyl-CoA. Palmitoyl-CoA + 2 Ferrocytochrome b5 + Oxygen + 2 H+ <=> Palmitoleoyl-CoA + 2 Ferricytochrome b5 + 2 H2O (R12173, EC 1.14.19.1). Catalysed by stearoyl-CoA desaturase (Delta-9 desaturase): AS19_26350.

The pathway described above: Biosynthesis of unsaturated fatty acids - Alcanivorax sp. NBRC 101098
KEGG pathway aln01040
Class: Metabolism > Lipid metabolism
